One subsystem of AGORA2 Lactobacillus salivarius NIAS840, a genome-scale metabolic model of Lactobacillus salivarius NIAS840, version 2.01: 4 reactions and 10 genes.
Reactions are grouped by the subsystem they have in other AGORA2 strains.

- 5-amino-1-(5-phospho-D-ribosyl)imidazole-4-carboxylate + H+ => 5-amino-1-(5-phospho-D-ribosyl)imidazole + CO2 in the cytoplasm. 5aizc decarboxylase (EC 4.1.1.21), encoded by (NIAS840_RS04940 and (NIAS840_RS01770 or NIAS840_RS04945)) or NIAS840_RS04945 or NIAS840_RS01770 or NIAS840_RS04940.
- 5-Hydroxyisourate + H2O <=> 5-Hydroxy-2-oxo-4-ureido-2,5-dihydro-1H-imidazole-5-carboxylate + H+ in the cytoplasm. 5-Hydroxyisourate amidohydrolase, encoded by WP_034990213.1 or NIAS840_RS00500.
- Adenosine + H2O => Adenine + D-ribose in the cytoplasm. adenosine hydrolase (EC 3.2.2.8), encoded by NIAS840_RS06305 or NIAS840_RS06980.
- 5-Phospho-alpha-D-ribose 1-diphosphate + Xanthine => Diphosphate + Xanthosine 5-phosphate in the cytoplasm. xanthine phosphoribosyltransferase (EC 2.4.2.22, 2.4.2.8), encoded by NIAS840_RS01825 or NIAS840_RS01530 or PTA89_RS06715 [WP_003705196.1].

Genes: NIAS840_RS04940, NIAS840_RS01770, NIAS840_RS04945, WP_034990213.1, NIAS840_RS00500, NIAS840_RS06305, NIAS840_RS06980, NIAS840_RS01825, NIAS840_RS01530, PTA89_RS06715

Subsystem: Purine catabolism